Path2Models BMID000000141748: Nitrogen metabolism
Organism: Microbacterium testaceum (strain StLB037)
17 reactions and 20 genes.
The model assigns no subsystems; reactions are grouped by the KEGG pathway of their KEGG reaction, so a group may be only a fragment of its pathway. Arrows are two-way because the pipeline did not curate directions.

reaction | equation | compartment | EC | gene rule | PMID
L-Glutamate:ammonia ligase (ADP-forming) | H(+) + L-glutamine zwitterion + ADP + phosphate ⇌ NH4(+) + ATP + L-glutamate | intracellular | 6.3.1.2 | MTES_1058 or MTES_3446 or MTES_3453 or MTES_3410 | -
L-Glutamate:NADP+ oxidoreductase (transaminating) | H(+) + 2-oxoglutarate + L-glutamine zwitterion + NADPH ⇌ NADP(+) + 2 L-glutamate | intracellular | 1.4.1.13 | MTES_3559 or MTES_3560 or MetaCyc_GJFH_5340_MONOMER | -
L-glutamate:NAD+ oxidoreductase (transaminating) | H(+) + NADH(2-) + 2-oxoglutarate + L-glutamine zwitterion ⇌ NAD(+) + 2 L-glutamate | intracellular | 1.4.1.14 | MTES_3559 or MTES_3560 | -
L-glutamate:NAD+ oxidoreductase (deaminating) | H2O + NAD(+) + L-glutamate ⇌ H(+) + NADH(2-) + NH4(+) + 2-oxoglutarate | intracellular | 1.4.1.2, 1.4.1.3, 1.4.1.4 | MTES_3559 or MTES_3560 | -
L-Glutamate:NADP+ oxidoreductase (deaminating) | H2O + NADP(+) + L-glutamate ⇌ H(+) + NH4(+) + 2-oxoglutarate + NADPH | intracellular | 1.4.1.13, 1.4.1.2, 1.4.1.3, 1.4.1.4 | MTES_3559 or MTES_3560 or MetaCyc_GJFH_5340_MONOMER | -
NIRBD-RXN.c | 5 H(+) + 3 NADH(2-) + nitrite ⇌ NH4(+) + 2 H2O + 3 NAD(+) | intracellular | 1.6.6.-, 1.7.1.4 | MTES_0712 or MTES_0713 or MTES_0760 | -
nitrite:NAD+ oxidoreductase | H(+) + NADH(2-) + nitrate ⇌ nitrite + H2O + NAD(+) | intracellular | 1.17.3.2, 1.7.1.1, 1.7.1.2 | MTES_0759 | -
nitrite:acceptor oxidoreductase | nitrite + H2O + an oxidized electron acceptor ⇌ nitrate + AH2 | intracellular | 1.7.99.4 | MTES_0759 | -
nitrite:ferredoxin oxidoreductase | nitrite + 2 oxidized ferredoxin + H2O ⇌ 2 reduced ferredoxin + nitrate | intracellular | 1.7.7.2 | MTES_0759 | -
Ammonia:ferredoxin oxidoreductase | 7 H(+) + nitrite + 6 reduced ferredoxin ⇌ NH4(+) + 6 oxidized ferredoxin + 2 H2O | intracellular | 1.7.7.1 | MTES_0712 or MTES_0713 or MTES_0760 | -
Nitrite reductase (NAD(P)H) | 5 H(+) + nitrite + 3 NADPH ⇌ NH4(+) + 2 H2O + 3 NADP(+) | intracellular | 1.7.1.4 | MTES_0712 or MTES_0713 or MTES_0760 or MetaCyc_GJFH_1141_MONOMER | -
nitrite:NADP+ oxidoreductase | H(+) + nitrate + NADPH ⇌ nitrite + H2O + NADP(+) | intracellular | 1.7.1.1, 1.7.1.2, 1.7.1.3 | MTES_0759 | -
ethylnitronate:oxygen 2-oxidoreductase (nitrite-forming) | H(+) + nitrite + H2O + flavin mononucleotide + acetaldehyde ⇌ FMNH2 + nitroethane + dioxygen | intracellular | 1.13.12.16 | MTES_2472 | -
ammonia:ferricytochrome-c oxidoreductase | 6 H(+) + nitrite + 6 ferrocytochrome c ⇌ NH4(+) + 2 H2O + 6 ferricytochrome c | intracellular | 1.7.2.2 | MTES_0712 or MTES_0713 or MTES_0760 | -
Carbon-dioxide:ammonia ligase (ADP-forming,carbamate-phosphorylating) | 3 H(+) + carbamoyl phosphate(2-) + 2 ADP + phosphate ⇌ CO(2) + NH4(+) + H2O + 2 ATP | intracellular | 6.3.4.16 | MetaCyc_GJFH_5314_MONOMER or MetaCyc_GJFH_5315_MONOMER | -
carbonate hydro-lyase (carbon-dioxide-forming) | H(+) + bicarbonate ⇌ CO(2) + H2O | intracellular | 1.6.5.4, 4.2.1.1 | MTES_3014 or MetaCyc_GJFH_4526_MONOMER or MetaCyc_GJFH_4999_MONOMER | -
Formamide amidohydrolase | formamide + H2O ⇌ NH4(+) + formate | intracellular | 3.5.1.49 | MetaCyc_GJFH_2013_MONOMER or MetaCyc_GJFH_3899_MONOMER | -